AGORA2 Escherichia coli 2851500: Butanoate metabolism
Organism: Escherichia coli 2851500
9 reactions and 8 genes.

reaction | equation | compartment | EC | gene rule | PMID
(S)-3-Hydroxybutanoyl-coa[c] 3-epimerase | (S)-3-hydroxybutanoyl-CoA(4-) <-> (R)-3-hydroxybutanoyl-CoA(4-) | cytosol | 5.1.2.3 | (EC2851500_RS22510 or EC2851500_RS13720) or (EC2851500_RS22510 or EC2851500_RS13720) | -
Acetyl-CoA:acetoacetyl-CoA transferase, reversible | Acetoacetyl-CoA + Acetate <-> Acetoacetate + Acetyl-CoA | cytosol | 2.8.3.8 | EC2851500_RS10065 and EC2851500_RS10065 | -
(R)-3-Hydroxybutanoate:NAD+ oxidoreductase | (R)-3-hydroxybutyrate + NAD+ <-> Acetoacetate + H+ + NADH | cytosol | 1.1.1.30 | EC2851500_RS15940 | -
Acetyl-CoA:butyrate-CoA transferase, reversible | Acetate + Butanoyl-CoA <-> Acetyl-CoA + Butyrate | cytosol | 2.8.3.8 | EC2851500_RS10065 and EC2851500_RS10065 | -
glutaryl-CoA dehydrogenase | FAD + glutaryl-CoA(5-) + H+ -> crotonoyl-CoA(4-) + CO2 + FADH2 | cytosol | 1.3.8.6 | - | -
acyl-CoA dehydrogenase (butanoyl-CoA) | crotonoyl-CoA(4-) + H+ + NADH <-> Butanoyl-CoA + NAD+ | cytosol | 1.3.8.1 | EC2851500_RS02295 | -
malate decarboxylating oxidoreductase (decarboxylating) | D-Malate + NAD+ -> CO2 + NADH + Pyruvate | cytosol | 1.1.1.83 | EC2851500_RS11140 and EC2851500_RS11140 | -
succinate-semialdehyde dehydrogenase (NAD), reversible | H2O + NAD+ + Succinic semialdehyde <-> 2 H+ + NADH + Succinate | cytosol | 1.2.1.16, 1.2.1.24 | EC2851500_RS08965 | -
succinate-semialdehyde dehydrogenase (NADP), reversible | H2O + NADP+ + Succinic semialdehyde <-> 2 H+ + NADPH + Succinate | cytosol | 1.2.1.16 | EC2851500_RS15550 | -

Genes: EC2851500_RS22510, EC2851500_RS13720, EC2851500_RS10065, EC2851500_RS02295, EC2851500_RS15940, EC2851500_RS11140, EC2851500_RS08965, EC2851500_RS15550